# Carbon fixation pathways in prokaryotes - Granulicella sp. 5B5
KEGG pathway grb00720
Organism: Granulicella sp. 5B5 (Prokaryotes > Bacteria > Acidobacteriota > Granulicella)
Projected from a reference pathway through KEGG orthologs, so not all of it need apply to this organism.
Only part of this genome's gene assignments is listed here.
Class: Metabolism > Energy metabolism

[Reductive citrate cycle (Arnon-Buchanan cycle) (module M00173, partly present)]
1. Acetyl-CoA => Pyruvate. 2 Reduced ferredoxin + Acetyl-CoA + CO2 + 2 H+ <=> 2 Oxidized ferredoxin + Pyruvate + CoA (R01196, EC 1.2.7.11). Catalysed by 2-oxoglutarate/2-oxoacid ferredoxin oxidoreductase subunit beta: GOB94_06330.
2. Pyruvate => Phosphoenolpyruvate. Reaction R00199 or R00206.
3. Phosphoenolpyruvate => Oxaloacetate. Reaction R00345.
4. Oxaloacetate => (S)-Malate. (S)-Malate + NAD+ <=> Oxaloacetate + NADH + H+ (R00342, EC 1.1.1.37). Catalysed by malate dehydrogenase: mdh (GOB94_02855).
5. (S)-Malate <=> Fumarate. (S)-Malate <=> Fumarate + H2O (R01082, EC 4.2.1.2). Catalysed by fumarate hydratase, class I: GOB94_11555.
6. Fumarate <=> Succinate. Quinone + Succinate <=> Hydroquinone + Fumarate (R02164, EC 1.3.5.1). Catalysed by succinate dehydrogenase flavoprotein subunit: sdhA (GOB94_02800); succinate dehydrogenase iron-sulfur subunit: sdhB (GOB94_02810); succinate dehydrogenase cytochrome b subunit: GOB94_02795.
7. Succinate => Succinyl-CoA. ATP + Succinate + CoA <=> ADP + Orthophosphate + Succinyl-CoA (R00405, EC 6.2.1.5). Catalysed by succinyl-CoA synthetase alpha subunit: sucD (GOB94_13055); succinyl-CoA synthetase beta subunit: sucC (GOB94_13050).
8. Succinyl-CoA => 2-Oxoglutarate. 2 Reduced ferredoxin + Succinyl-CoA + CO2 + 2 H+ <=> 2 Oxidized ferredoxin + 2-Oxoglutarate + CoA (R01197, EC 1.2.7.11, 1.2.7.3). Catalysed by 2-oxoglutarate/2-oxoacid ferredoxin oxidoreductase subunit beta: GOB94_06330.
9. 2-Oxoglutarate => Isocitrate. Isocitrate + NADP+ <=> 2-Oxoglutarate + CO2 + NADPH + H+ (R00267, EC 1.1.1.42). Catalysed by isocitrate dehydrogenase: GOB94_00175.
10. Isocitrate => cis-Aconitate. Isocitrate <=> cis-Aconitate + H2O (R01900, EC 4.2.1.3). Catalysed by aconitate hydratase: acnA (GOB94_07500).
11. cis-Aconitate => Citrate. Citrate <=> cis-Aconitate + H2O (R01325, EC 4.2.1.3). Catalysed by aconitate hydratase: acnA.
12. Citrate => (3S)-Citryl-CoA. Reaction R01322.
13. (3S)-Citryl-CoA => Oxaloacetate + Acetyl-CoA. Reaction R00354.

[Further reactions]
  Acetyl-CoA => Malonyl-CoA. ATP + Acetyl-CoA + HCO3- <=> ADP + Orthophosphate + Malonyl-CoA (R00742, EC 6.4.1.2). Catalysed by acetyl-CoA carboxylase, biotin carboxylase subunit: accC (GOB94_01670); acetyl-CoA carboxylase carboxyl transferase subunit alpha: GOB94_01165; acetyl-CoA carboxylase carboxyl transferase subunit beta: GOB94_08895; acetyl-CoA carboxylase biotin carboxyl carrier protein: accB (GOB94_01675).
  10-Formyltetrahydrofolate => 5,10-Methenyltetrahydrofolate. 5,10-Methenyltetrahydrofolate + H2O <=> 10-Formyltetrahydrofolate + H+ (R01655, EC 3.5.4.9). Catalysed by methylenetetrahydrofolate dehydrogenase (NADP+) / methenyltetrahydrofolate cyclohydrolase: GOB94_12005.
  5,10-Methenyltetrahydrofolate => 5,10-Methylenetetrahydrofolate. 5,10-Methylenetetrahydrofolate + NADP+ <=> 5,10-Methenyltetrahydrofolate + NADPH (R01220, EC 1.5.1.5). Catalysed by methylenetetrahydrofolate dehydrogenase (NADP+) / methenyltetrahydrofolate cyclohydrolase: GOB94_12005.
  Acetyl phosphate <=> Acetate. ATP + Acetate <=> ADP + Acetyl phosphate (R00315, EC 2.7.2.1). Catalysed by acetate kinase: GOB94_00950.
  Acetate => Acetyl-CoA. ATP + Acetate + CoA <=> AMP + Diphosphate + Acetyl-CoA (R00235, EC 6.2.1.1). Catalysed by acetyl-CoA synthetase: acs (GOB94_04610).
